Glutamate metabolism in an organism or community that the file does not name
Subsystem of model_1 (rafaefarrukh/BSc_Thesis), a genome-scale metabolic model of an organism or community that the file does not name. It holds 7 reactions and 10 genes.
The model file names no subsystems; reactions are grouped by the subsystem or pathway that their identifiers have in BiGG, VMH, KEGG or MetaCyc, so a group may be only a fragment of its pathway.

reaction | equation | compartment | EC | gene rule | PMID
GLNS: Glutamine synthetase | ATP + L-Glutamate + Ammonium => ADP + L-Glutamine + H+ + Phosphate | cytosol | 6.3.1.2 | BHNFPM_02148 | -
GLUN: Glutaminase | L-Glutamine + H2O => L-Glutamate + Ammonium | cytosol | 1.4.1.13, 1.4.7.1, 3.5.1.2, 3.5.1.38, 4.3.3.6, 6.3.4.2, 6.3.5.2, 6.3.5.4, 6.3.5.5 | BHNFPM_00018 or BHNFPM_01027 or BHNFPM_01891 | -
GLUDC: Glutamate Decarboxylase | L-Glutamate + H+ => 4-Aminobutanoate + CO2 | cytosol | 4.1.1.15 | BHNFPM_03627 | -
GLUDxi: Glutamate dehydrogenase  NAD | L-Glutamate + H2O + NAD+ <=> 2-Oxoglutarate + H+ + NADH + Ammonium | cytosol | 1.4.1.2, 1.4.1.3, 1.4.1.4 | BHNFPM_02739 or BHNFPM_03425 or BHNFPM_03862 | -
GLUDy: Glutamate dehydrogenase (NADP) | L-Glutamate + H2O + NADP+ <=> 2-Oxoglutarate + H+ + NADPH + Ammonium | cytosol | 1.4.1.13, 1.4.1.3, 1.4.1.4 | BHNFPM_03862 | -
GLUSx: Glutamate synthase  NADH2 | 2-Oxoglutarate + L-Glutamine + H+ + NADH => 2 L-Glutamate + NAD+ | cytosol | 1.4.1.14 | BHNFPM_01423 and BHNFPM_01424 | -
GLUSy: Glutamate synthase (NADPH) | 2-Oxoglutarate + L-Glutamine + H+ + NADPH => 2 L-Glutamate + NADP+ | cytosol | 1.4.1.13 | BHNFPM_01423 and BHNFPM_01424 | -

Genes: BHNFPM_02148, BHNFPM_03627, BHNFPM_02739, BHNFPM_03425, BHNFPM_03862, BHNFPM_00018, BHNFPM_01027, BHNFPM_01891, BHNFPM_01423, BHNFPM_01424